Starch and sucrose metabolism in Lacticaseibacillus rhamnosus
Subsystem of Lactobacillus rhamnosus strain Lr108 (Tjmoutinho/Lactobacillus), a genome-scale metabolic model of Lacticaseibacillus rhamnosus. It holds 13 reactions and 15 genes.
The model file names no subsystems; reactions are grouped by the subsystem or pathway that their identifiers have in BiGG, VMH, KEGG or MetaCyc, so a group may be only a fragment of its pathway.

reaction | equation | compartment | EC | gene rule | PMID
rxn00695_c: ATP:alpha-D-glucose-1-phosphate adenylyltransferase | ATP + Glucose-1-phosphate <-> PPi + ADPglucose | cytosol | 2.7.7.27 | 47715__SBML_DOT^SBML_DOT__peg_._1021 and 47715__SBML_DOT^SBML_DOT__peg_._1022 | -
rxn01966_c: alpha,alpha-Trehalose:orthophosphate beta-D-glucosyltransferase | Phosphate + TRHL <-> D-Glucose + beta-D-Glucose 1-phosphate | cytosol | 2.4.1.64 | 47715__SBML_DOT^SBML_DOT__peg_._1874 | -
rxn01132_c: Maltose:phosphate 1-beta-D-glucosyltransferase | Phosphate + Maltose <-> D-Glucose + beta-D-Glucose 1-phosphate | cytosol | 2.4.1.8 | 47715__SBML_DOT^SBML_DOT__peg_._1874 | -
rxn00606_c: alpha,alpha-Trehalose-6-phosphate phosphoglucohydrolase | H2O + Trehalose 6-phosphate <-> D-Glucose + D-glucose-6-phosphate | cytosol | 3.2.1.122, 3.2.1.93 | 47715__SBML_DOT^SBML_DOT__peg_._875 | -
rxn05746_c: Maltodextrin glucosidase (maltotriose) | H2O + Amylotriose <-> D-Glucose + Maltose | cytosol | 2.4.1.8, 3.2.1.20 | 47715__SBML_DOT^SBML_DOT__peg_._1872 or 47715__SBML_DOT^SBML_DOT__peg_._2297 or 47715__SBML_DOT^SBML_DOT__peg_._388 | -
rxn06094_c: Dextrin 6-alpha-D-glucanohydrolase | H2O + Starch <-> D-Glucose + Amylose | cytosol | 3.2.1.33 | 47715__SBML_DOT^SBML_DOT__peg_._402 | -
rxn00007_c: alpha,alpha-Trehalose glucohydrolase | H2O + TRHL <-> 2 D-Glucose | cytosol | 3.2.1.28 | 47715__SBML_DOT^SBML_DOT__peg_._131 | -
rxn00022_c: maltose glucohydrolase | H2O + Maltose -> 2 D-Glucose | cytosol | 3.2.1.20 | 47715__SBML_DOT^SBML_DOT__peg_._1872 or 47715__SBML_DOT^SBML_DOT__peg_._2297 or 47715__SBML_DOT^SBML_DOT__peg_._388 | -
rxn01967_c: beta-D-Glucose 1-phosphate 1,6-phosphomutase | beta-D-Glucose 1-phosphate <-> beta-D-Glucose 6-phosphate | cytosol | 5.4.2.6 | 47715__SBML_DOT^SBML_DOT__peg_._1875 or 47715__SBML_DOT^SBML_DOT__peg_._1875 | -
rxn00020_c: cellobiose glucohydrolase | H2O + CELB -> 2 beta-D-Glucose | cytosol | 3.2.1.21 | 47715__SBML_DOT^SBML_DOT__peg_._1793 or 47715__SBML_DOT^SBML_DOT__peg_._2395 | -
rxn01215_c: 3-phospho-D-glyceroyl-phosphate:alpha-D-glucose-1-phosphate 6-phosphotransferase | H+ + Glucose-1-phosphate + 1,3-Bisphospho-D-glycerate <-> 3-Phosphoglycerate + alpha-D-glucose-1,6-biphosphate | cytosol | 2.7.1.106 | 47715__SBML_DOT^SBML_DOT__peg_._1486 | -
rxn00607_c: Maltose-6'-phosphate 6-phosphoglucohydrolase | H2O + maltose-6-phosphate -> D-Glucose + D-glucose-6-phosphate | cytosol | 3.2.1.122 | 47715__SBML_DOT^SBML_DOT__peg_._2313 or 47715__SBML_DOT^SBML_DOT__peg_._774 | -
rxn00222_c: cellobiose glucohydrolase | H2O + CELB -> 2 D-Glucose | cytosol | 3.2.1.21, 3.2.1.74 | 47715__SBML_DOT^SBML_DOT__peg_._1793 or 47715__SBML_DOT^SBML_DOT__peg_._2395 | -

Genes: 47715__SBML_DOT^SBML_DOT__peg_._1872, 47715__SBML_DOT^SBML_DOT__peg_._2297, 47715__SBML_DOT^SBML_DOT__peg_._388, 47715__SBML_DOT^SBML_DOT__peg_._1021, 47715__SBML_DOT^SBML_DOT__peg_._1022, 47715__SBML_DOT^SBML_DOT__peg_._1874, 47715__SBML_DOT^SBML_DOT__peg_._1793, 47715__SBML_DOT^SBML_DOT__peg_._2395, 47715__SBML_DOT^SBML_DOT__peg_._1486, 47715__SBML_DOT^SBML_DOT__peg_._1875, 47715__SBML_DOT^SBML_DOT__peg_._875, 47715__SBML_DOT^SBML_DOT__peg_._2313, 47715__SBML_DOT^SBML_DOT__peg_._774, 47715__SBML_DOT^SBML_DOT__peg_._402, 47715__SBML_DOT^SBML_DOT__peg_._131